One subsystem of filtered-Reactions.tbl (DriesClose/Validation-PaRMMoSaHN), a genome-scale metabolic model of an organism or community that the file does not name: 3 reactions and 2 genes.

1. ATP:L-glutamate 5-phosphotransferase, EC 2.7.2.11
   ATP + L-Glutamate ⇌ ADP + L-Glutamyl 5-phosphate  (cytosol)
   Genes: HFBJIN_00170
   KEGG R00239; MetaNetX MNXR100277

2. L-glutamate-5-semialdehyde:NADP+ 5-oxidoreductase (phosphorylating), EC 1.2.1.41
   H+ + NADPH + L-Glutamyl 5-phosphate → Phosphate + NADP + L-Glutamate5-semialdehyde  (cytosol)
   Genes: HFBJIN_00175
   KEGG R03313; MetaNetX MNXR99896

3. (S)-4-Amino-5-oxopentanoate:NADP+ 5-oxidoreductase, EC 1.2.1.41
   NADPH + L-Glutamyl 1-phosphate → Phosphate + NADP + L-Glutamate1-semialdehyde  (cytosol)
   Genes: HFBJIN_00175

Subsystem: L-ornithine biosynthesis II